One subsystem of Results_151012_glucose_0.25_iMM904_NADcorrected_1127_FTHFLm_YPD (tlawrence3/Tasmanian-Devil), a genome-scale metabolic model of Saccharomyces cerevisiae S288C: 8 reactions and 50 genes.
The model file names no subsystems; reactions are grouped by the subsystem or pathway that their identifiers have in BiGG, VMH, KEGG or MetaCyc, so a group may be only a fragment of its pathway.

reaction | equation | compartment | EC | gene rule | PMID
ATP synthase  mitochondrial | ADP [mitochondrion] + 3 H [cytosol] + Phosphate [mitochondrion] → ATP [mitochondrion] + H2O [mitochondrion] + 2 H [mitochondrion] | several | 3.6.3.14 | (ATP8 [Q0080] and ATP6 [Q0085] and OLI1 [Q0130] and ATP1 [YBL099W] and ATP3 [YBR039W] and ATP16 [YDL004W] and INH1 [YDL181W] and ATP5 [YDR298C] and ATP17 [YDR377W] and ATP2 [YJR121W] and ATP7 [YKL016C] and ATP14 [YLR295C] and ATP18 [YML081C-A] and ATP4 [YPL078C] and ATP15 [YPL271W]) or (ATP8 [Q0080] and ATP6 [Q0085] and OLI1 [Q0130] and ATP1 [YBL099W] and ATP3 [YBR039W] and ATP16 [YDL004W] and INH1 [YDL181W] and ATP5 [YDR298C] and TIM11 [YDR322C-A] and ATP17 [YDR377W] and ATP2 [YJR121W] and ATP7 [YKL016C] and ATP14 [YLR295C] and ATP18 [YML081C-A] and ATP19 [YOL077W-A] and ATP4 [YPL078C] and ATP15 [YPL271W] and ATP20 [YPR020W]) | -
Formate  dehydrogenase  cytosolicmitochondrial | Formate [cytosol] + H [cytosol] + Ubiquinone_6 [mitochondrion] → CO2 [cytosol] + Ubiquinol_6 [mitochondrion] | several | 1.2.2.1 | - | -
NADH dehydrogenase  cytosolicmitochondrial | H [cytosol] + Nicotinamide adenine dinucleotide reduced [cytosol] + Ubiquinone_6 [mitochondrion] → NAD+ [cytosol] + Ubiquinol_6 [mitochondrion] | several | 1.6.99.3 | NDE1 [YMR145C] or NDE2 [YDL085W] | -
NADH dehydrogenase  mitochondrial | H + Nicotinamide adenine dinucleotide reduced + Ubiquinone_6 → NAD+ + Ubiquinol_6 | mitochondrion | 1.6.99.3 | NDI1 [YML120C] or ACP1 [YKL192C] | -
Inorganic diphosphatase | H2O + Diphosphate → H + 2 Phosphate | mitochondrion | 3.6.1.1 | PPA2 [YMR267W] | -
Thioredoxin reductase (NADPH) | H + Nicotinamide adenine dinucleotide phosphate reduced + Oxidized_thioredoxin → NADP+ + Reduced_thioredoxin | cytosol | 1.6.4.5, 1.8.1.9 | (TRR1 [YDR353W] and TRR1 [YDR353W]) or TRX1 [YLR043C] or (TRR1 [YDR353W] and TRX2 [YGR209C]) | -
Cytochrome c oxidase  mitochondrial | 4 Ferrocytochrome_c [mitochondrion] + 6 H [mitochondrion] + O2 [mitochondrion] → 4 Ferricytochrome_c [mitochondrion] + 2 H2O [mitochondrion] + 6 H [cytosol] | several | - | ((COX1 [Q0045] and COX2 [Q0250] and COX3 [Q0275] and COX9 [YDL067C] and COX4 [YGL187C] and COX13 [YGL191W] and COX6 [YHR051W] and COX12 [YLR038C] and COX8 [YLR395C] and COX7 [YMR256C] and COX5A [YNL052W]) and CYC7 [YEL039C]) or ((COX1 [Q0045] and COX2 [Q0250] and COX3 [Q0275] and COX9 [YDL067C] and COX4 [YGL187C] and COX13 [YGL191W] and COX6 [YHR051W] and COX12 [YLR038C] and COX8 [YLR395C] and COX7 [YMR256C] and COX5A [YNL052W]) and CYC1 [YJR048W]) or ((COX1 [Q0045] and COX2 [Q0250] and COX3 [Q0275] and COX9 [YDL067C] and COX4 [YGL187C] and COX13 [YGL191W] and COX6 [YHR051W] and COX5B [YIL111W] and COX12 [YLR038C] and COX8 [YLR395C] and COX7 [YMR256C]) and CYC1 [YJR048W]) or ((COX1 [Q0045] and COX2 [Q0250] and COX3 [Q0275] and COX9 [YDL067C] and COX4 [YGL187C] and COX13 [YGL191W] and COX6 [YHR051W] and COX5B [YIL111W] and COX12 [YLR038C] and COX8 [YLR395C] and COX7 [YMR256C]) and CYC7 [YEL039C]) | -
Ubiquinol 6 cytochrome c reductase | 2 Ferricytochrome_c [mitochondrion] + 1.5 H [mitochondrion] + Ubiquinol_6 [mitochondrion] → 2 Ferrocytochrome_c [mitochondrion] + 1.5 H [cytosol] + Ubiquinone_6 [mitochondrion] | several | - | ((COB [Q0105] and COR1 [YBL045C] and QCR7 [YDR529C] and RIP1 [YEL024W] and QCR6 [YFR033C] and QCR9 [YGR183C] and QCR10 [YHR001W-A] and QCR8 [YJL166W] and CYT1 [YOR065W] and QCR2 [YPR191W]) and CYC7 [YEL039C]) or ((COB [Q0105] and COR1 [YBL045C] and QCR7 [YDR529C] and RIP1 [YEL024W] and QCR6 [YFR033C] and QCR9 [YGR183C] and QCR10 [YHR001W-A] and QCR8 [YJL166W] and CYT1 [YOR065W] and QCR2 [YPR191W]) and CYC1 [YJR048W]) | -

Subsystem: Oxidative Phosphorylation